Pathway: Nitrotoluene degradation - Enterobacter sp. Crenshaw
KEGG pathway entc00633
Organism: Enterobacter sp. Crenshaw (Prokaryotes > Bacteria > Enterobacteria > Enterobacter)
The steps and any description are KEGG's general ones. This genome's genes are matched to them by orthology.
Only part of this genome's gene assignments is listed here.
Class: Metabolism > Xenobiotics biodegradation and metabolism

Reactions:
- Trinitrotoluene => 4-Hydroxylamino-2,6-dinitrotoluene. Trinitrotoluene + 2 NADPH + 2 H+ <=> 4-Hydroxylamino-2,6-dinitrotoluene + 2 NADP+ + H2O (R08014, EC 1.-.-.-). Catalysed by nitroreductase / dihydropteridine reductase: nfsB (NWV12_05270).
- Trinitrotoluene => 4-Hydroxylamino-2,6-dinitrotoluene. Trinitrotoluene + 2 NADH + 2 H+ <=> 4-Hydroxylamino-2,6-dinitrotoluene + 2 NAD+ + H2O (R08017, EC 1.-.-.-). Catalysed by nitroreductase / dihydropteridine reductase: nfsB.
- Trinitrotoluene => 2-Hydroxylamino-4,6-dinitrotoluene. Trinitrotoluene + 2 NADH + 2 H+ <=> 2-Hydroxylamino-4,6-dinitrotoluene + 2 NAD+ + H2O (R08042, EC 1.-.-.-). Catalysed by nitroreductase / dihydropteridine reductase: nfsB.
